Pathway: Biosynthesis of secondary metabolites - Thrips palmi (melon thrips) (part 2 of 2)
KEGG pathway tpal01110
Organism: Thrips palmi (melon thrips) (Eukaryotes > Animals > Insects > other Insecta)
Derived from the reference map by orthology, which does not show that the pathway is active here.

Further reactions:
Links Triacylglycerol and 1,2-Diacyl-sn-glycerol. Triacylglycerol + CoA <=> 1,2-Diacyl-sn-glycerol + Acyl-CoA (R02251, EC 2.3.1.20). Catalysed by diacylglycerol O-acyltransferase 1: 117645964, mdy (117647150); diacylglycerol O-acyltransferase 2: 117652671.
Phosphatidylcholine <=> (9Z,12Z,15Z)-Octadecatrienoic acid. Phosphatidylcholine + H2O <=> 1-Acyl-sn-glycero-3-phosphocholine + (9Z,12Z,15Z)-Octadecatrienoic acid (R07859, EC 3.1.1.4). Catalysed by secretory phospholipase A2: 117639344, 117639585, 117639668, 117641032, GXIVsPLA2 (117648175), 117651877; calcium-independent phospholipase A2: 117639948, 117647430.
Phosphatidylethanolamine <=> 1,2-Diacyl-sn-glycerol. Phosphatidylethanolamine + H2O <=> 1,2-Diacyl-sn-glycerol + Ethanolamine phosphate (R02052, EC 3.1.4.62). Catalysed by sphingomyelin synthase / ceramide phosphoethanolamine synthase / phosphatidylethanolamine phospholipase C: 117647618; ceramide phosphoethanolamine synthase / phosphatidylethanolamine phospholipase C: SMSr (117643870).
Phosphatidylethanolamine <=> 1,2-Diacyl-sn-glycerol. CDP-ethanolamine + 1,2-Diacyl-sn-glycerol <=> CMP + Phosphatidylethanolamine (R02057, EC 2.7.8.1). Catalysed by ethanolaminephosphotransferase: bbc (117643082), 117645653.
ADP <=> ATP. ATP + NDP <=> ADP + Nucleoside triphosphate (R00331, EC 2.7.4.6). Catalysed by nucleoside-diphosphate kinase: nmdyn-D7 (117639010), awd (117640525), nmdyn-D6 (117654456).
L-Ornithine <=> L-Glutamate 5-semialdehyde. L-Ornithine + 2-Oxoglutarate <=> L-Glutamate 5-semialdehyde + L-Glutamate (R00667, EC 2.6.1.13). Catalysed by ornithine--oxo-acid transaminase: Oat (117646733).
L-Glutamate 5-semialdehyde <=> L-Glutamyl 5-phosphate. L-Glutamate 5-semialdehyde + Orthophosphate + NADP+ <=> L-Glutamyl 5-phosphate + NADPH + H+ (R03313, EC 1.2.1.41). Catalysed by delta-1-pyrroline-5-carboxylate synthetase: P5CS.
L-Ornithine <=> Putrescine. L-Ornithine <=> Putrescine + CO2 (R00670, EC 4.1.1.17). Catalysed by ornithine decarboxylase: 117649424, 117650608.
S-Adenosylmethioninamine + Putrescine <=> Spermidine. S-Adenosylmethioninamine + Putrescine <=> 5'-Methylthioadenosine + Spermidine (R01920, EC 2.5.1.16). Catalysed by spermidine synthase: SpdS (117643502).
sn-Glycerol 3-phosphate <=> Glycerone phosphate. sn-Glycerol 3-phosphate + NAD+ <=> Glycerone phosphate + NADH + H+ (R00842, EC 1.1.1.8). Catalysed by glycerol-3-phosphate dehydrogenase (NAD+): Gpdh1 (117649786).
sn-Glycerol 3-phosphate <=> Glycerone phosphate. sn-Glycerol 3-phosphate + FAD <=> Glycerone phosphate + FADH2 (R00848, EC 1.1.5.3). Catalysed by glycerol-3-phosphate dehydrogenase: Gpo1 (117652073).
sn-Glycerol 3-phosphate <=> 1-Acyl-sn-glycerol 3-phosphate. sn-Glycerol 3-phosphate + Acyl-CoA <=> 1-Acyl-sn-glycerol 3-phosphate + CoA (R00851, EC 2.3.1.15). Catalysed by glycerol-3-phosphate O-acyltransferase 1/2: mino (117654073); glycerol-3-phosphate O-acyltransferase 3/4: Gpat4 (117641875).
D-Ribulose 5-phosphate <=> D-Xylulose 5-phosphate (R01529, EC 5.1.3.1). Catalysed by ribulose-phosphate 3-epimerase: Rpe (117649868).
4-Hydroxy-3-polyprenylbenzoate <=> 3,4-Dihydroxy-5-polyprenylbenzoate. 4-Hydroxy-3-polyprenylbenzoate + 2 Reduced [2Fe-2S] ferredoxin + Oxygen + 2 H+ <=> 3,4-Dihydroxy-5-polyprenylbenzoate + 2 Oxidized [2Fe-2S] ferredoxin + H2O (R08770, EC 1.14.15.45). Catalysed by 4-hydroxy-3-polyprenylbenzoate 5-hydroxylase / 2-methoxy-6-polyprenylphenol 4-hydroxylase: Coq6 (117646631).
3,4-Dihydroxy-5-polyprenylbenzoate <=> 3-Methoxy-4-hydroxy-5-polyprenylbenzoate. 3,4-Dihydroxy-5-polyprenylbenzoate + S-Adenosyl-L-methionine <=> 3-Methoxy-4-hydroxy-5-polyprenylbenzoate + S-Adenosyl-L-homocysteine (R08771, EC 2.1.1.114). Catalysed by polyprenyldihydroxybenzoate methyltransferase / 3-demethylubiquinol 3-O-methyltransferase: Coq3 (117652148).
3-Methoxy-4-hydroxy-5-polyprenylbenzoate <=> 2-Polyprenyl-6-methoxyphenol. 3-Methoxy-4-hydroxy-5-polyprenylbenzoate <=> 2-Polyprenyl-6-methoxyphenol + CO2 (R08772, EC 4.1.1.130). Catalysed by 4-hydroxy-3-methoxy-5-polyprenylbenzoate decarboxylase: Coq4 (117653745).
2-Polyprenyl-6-methoxyphenol <=> 2-Polyprenyl-6-methoxy-1,4-benzoquinone. 2-Polyprenyl-6-methoxyphenol + Oxygen <=> 2-Polyprenyl-6-methoxy-1,4-benzoquinone + H2O (R08773, EC 1.14.13.-). Catalysed by 4-hydroxy-3-polyprenylbenzoate 5-hydroxylase / 2-methoxy-6-polyprenylphenol 4-hydroxylase: Coq6.
2-Polyprenyl-6-methoxy-1,4-benzoquinone <=> 2-Polyprenyl-3-methyl-6-methoxy-1,4-benzoquinone. 2-Polyprenyl-6-methoxy-1,4-benzoquinone + S-Adenosyl-L-methionine <=> 2-Polyprenyl-3-methyl-6-methoxy-1,4-benzoquinone + S-Adenosyl-L-homocysteine (R08774). Catalysed by 2-methoxy-6-polyprenyl-1,4-benzoquinol methylase: Coq5.
2-Polyprenyl-3-methyl-6-methoxy-1,4-benzoquinone <=> 2-Polyprenyl-3-methyl-5-hydroxy-6-methoxy-1,4-benzoquinone. 2-Polyprenyl-3-methyl-6-methoxy-1,4-benzoquinone + Reduced acceptor + Oxygen <=> 2-Polyprenyl-3-methyl-5-hydroxy-6-methoxy-1,4-benzoquinone + Acceptor + H2O (R08775, EC 1.14.13.-). Catalysed by 3-demethoxyubiquinol 3-hydroxylase: Coq7.
2-Polyprenyl-3-methyl-5-hydroxy-6-methoxy-1,4-benzoquinone <=> Ubiquinone. 2-Polyprenyl-3-methyl-5-hydroxy-6-methoxy-1,4-benzoquinone + S-Adenosyl-L-methionine <=> Ubiquinone + S-Adenosyl-L-homocysteine (R08781, EC 2.1.1.64). Catalysed by polyprenyldihydroxybenzoate methyltransferase / 3-demethylubiquinol 3-O-methyltransferase: Coq3.
2-Polyprenyl-3-methyl-6-methoxy-1,4-benzoquinone <=> 2-Polyprenyl-3-methyl-5-hydroxy-6-methoxy-1,4-benzoquinone. 2-Polyprenyl-3-methyl-6-methoxy-1,4-benzoquinone + NADH + Oxygen <=> 2-Polyprenyl-3-methyl-5-hydroxy-6-methoxy-1,4-benzoquinone + NAD+ + H2O (R13408, EC 1.14.13.253). Catalysed by 3-demethoxyubiquinone 3-hydroxylase (NADH): Coq7.
D-Fructose 6-phosphate <=> D-Fructose 1,6-bisphosphate. ATP + D-Fructose 6-phosphate <=> ADP + D-Fructose 1,6-bisphosphate (R00756, EC 2.7.1.11). Catalysed by 6-phosphofructokinase 1: Pfk (117652139).
D-Fructose 1,6-bisphosphate <=> Glycerone phosphate + D-Glyceraldehyde 3-phosphate (R01068, EC 4.1.2.13). Catalysed by fructose-bisphosphate aldolase, class I: Ald1 (117641967), 117646825.
D-Glyceraldehyde 3-phosphate <=> Glycerone phosphate (R01015, EC 5.3.1.1). Catalysed by triosephosphate isomerase (TIM): Tpi (117653793).
D-Glyceraldehyde 3-phosphate <=> 3-Phospho-D-glyceroyl phosphate. D-Glyceraldehyde 3-phosphate + Orthophosphate + NAD+ <=> 3-Phospho-D-glyceroyl phosphate + NADH + H+ (R01061, EC 1.2.1.12). Catalysed by glyceraldehyde 3-phosphate dehydrogenase (phosphorylating): 117639079.
D-Glyceraldehyde 3-phosphate + D-Fructose 6-phosphate <=> D-Erythrose 4-phosphate + D-Xylulose 5-phosphate. D-Fructose 6-phosphate + D-Glyceraldehyde 3-phosphate <=> D-Erythrose 4-phosphate + D-Xylulose 5-phosphate (R01067, EC 2.2.1.1). Catalysed by transketolase: 117642275.
D-Glyceraldehyde 3-phosphate + Sedoheptulose 7-phosphate <=> D-Xylulose 5-phosphate + D-Ribose 5-phosphate. Sedoheptulose 7-phosphate + D-Glyceraldehyde 3-phosphate <=> D-Ribose 5-phosphate + D-Xylulose 5-phosphate (R01641, EC 2.2.1.1). Catalysed by transketolase: 117642275.
D-Ribose 5-phosphate <=> 5-Phospho-alpha-D-ribose 1-diphosphate. ATP + D-Ribose 5-phosphate <=> AMP + 5-Phospho-alpha-D-ribose 1-diphosphate (R01049, EC 2.7.6.1). Catalysed by ribose-phosphate pyrophosphokinase: Prps (117640317).
D-Ribose 5-phosphate <=> D-Ribulose 5-phosphate (R01056, EC 5.3.1.6). Catalysed by ribose 5-phosphate isomerase A: Rpi (117641698).
D-Glyceraldehyde 3-phosphate + Sedoheptulose 7-phosphate <=> D-Erythrose 4-phosphate + D-Fructose 6-phosphate. Sedoheptulose 7-phosphate + D-Glyceraldehyde 3-phosphate <=> D-Erythrose 4-phosphate + D-Fructose 6-phosphate (R08575, EC 2.2.1.2). Catalysed by transaldolase: Taldo (117647950).
D-Fructose 6-phosphate <=> D-Fructose 1,6-bisphosphate. D-Fructose 1,6-bisphosphate + H2O <=> D-Fructose 6-phosphate + Orthophosphate (R00762, EC 3.1.3.11). Catalysed by fructose-1,6-bisphosphatase I: 117644746, fbp (117645557).
L-2-Aminoadipate <=> 2-Oxoadipate. L-2-Aminoadipate + 2-Oxoglutarate <=> 2-Oxoadipate + L-Glutamate (R01939, EC 2.6.1.39). Catalysed by kynurenine/2-aminoadipate aminotransferase: 117645010.
2-Oxoadipate <=> Glutaryl-CoA. 2-Oxoadipate + CoA + NAD+ <=> Glutaryl-CoA + CO2 + NADH + H+ (R01933, EC 1.2.1.-). Catalysed by dihydrolipoyl dehydrogenase: 117646925; 2-oxoglutarate dehydrogenase E2 component (dihydrolipoamide succinyltransferase): 117640733; 2-oxoadipate dehydrogenase E1 component: 117643665.
Glutaryl-CoA <=> Crotonoyl-CoA. Glutaryl-CoA + Electron-transferring flavoprotein <=> Crotonoyl-CoA + Reduced electron-transferring flavoprotein + CO2 (R02488, EC 1.3.8.6). Catalysed by glutaryl-CoA dehydrogenase: 117651933.
L-2-Aminoadipate 6-semialdehyde <=> N6-(L-1,3-Dicarboxypropyl)-L-lysine. N6-(L-1,3-Dicarboxypropyl)-L-lysine + NAD+ + H2O <=> L-Glutamate + L-2-Aminoadipate 6-semialdehyde + NADH + H+ (R02313, EC 1.5.1.9). Catalysed by alpha-aminoadipic semialdehyde synthase: LKRSDH (117640314).
N6-(L-1,3-Dicarboxypropyl)-L-lysine <=> L-Lysine. N6-(L-1,3-Dicarboxypropyl)-L-lysine + NADP+ + H2O <=> L-Lysine + 2-Oxoglutarate + NADPH + H+ (R00716, EC 1.5.1.8). Catalysed by alpha-aminoadipic semialdehyde synthase: LKRSDH.
L-2-Aminoadipate <=> L-2-Aminoadipate 6-semialdehyde. L-2-Aminoadipate 6-semialdehyde + NAD+ + H2O <=> L-2-Aminoadipate + NADH + H+ (R03102, EC 1.2.1.31). Catalysed by aldehyde dehydrogenase family 7 member A1: Aldh7A1.
L-2-Aminoadipate <=> L-2-Aminoadipate 6-semialdehyde. L-2-Aminoadipate 6-semialdehyde + NADP+ + H2O <=> L-2-Aminoadipate + NADPH + H+ (R03103, EC 1.2.1.31). Catalysed by aldehyde dehydrogenase family 7 member A1: Aldh7A1.
S-Adenosyl-L-methionine <=> S-Adenosylmethioninamine. S-Adenosyl-L-methionine + H+ <=> S-Adenosylmethioninamine + CO2 (R00178, EC 4.1.1.50). Catalysed by S-adenosylmethionine decarboxylase: SamDC (117646750).
L-Arginine <=> Urea + L-Ornithine. L-Arginine + H2O <=> L-Ornithine + Urea (R00551, EC 3.5.3.1). Catalysed by arginase: arg (117645025).
L-Arginine <=> L-Citrulline. 2 L-Arginine + 4 Oxygen + 3 NADPH + 3 H+ <=> 2 Nitric oxide + 2 L-Citrulline + 3 NADP+ + 4 H2O (R00557, EC 1.14.13.39). Catalysed by nitric-oxide synthase, brain: Nos (117639716).
Isocitrate <=> 2-Oxoglutarate. Isocitrate + NAD+ <=> 2-Oxoglutarate + CO2 + NADH + H+ (R00709, EC 1.1.1.41). Catalysed by isocitrate dehydrogenase (NAD+): Idh3g (117646465), Idh3a (117646608), Idh3b (117653370).
Isocitrate <=> Oxalosuccinate. Isocitrate + NADP+ <=> Oxalosuccinate + NADPH + H+ (R01899, EC 1.1.1.42). Catalysed by isocitrate dehydrogenase: 117644118, Idh (117651656).
Oxalosuccinate <=> 2-Oxoglutarate. Oxalosuccinate <=> 2-Oxoglutarate + CO2 (R00268, EC 1.1.1.42). Catalysed by isocitrate dehydrogenase: 117644118, Idh.
(S)-Malate <=> Fumarate. (S)-Malate <=> Fumarate + H2O (R01082, EC 4.2.1.2). Catalysed by fumarate hydratase, class II: 117643682.
D-Glucose 1-phosphate <=> alpha-D-Glucose 6-phosphate (R00959, EC 5.4.2.2). Catalysed by phosphoglucomutase: Pgm1 (117640545); phosphoglucomutase / phosphopentomutase: Pgm2a (117653785).
alpha-D-Glucose 6-phosphate <=> beta-D-Glucose 6-phosphate (R02739, EC 5.1.3.15, 5.3.1.9). Catalysed by glucose-6-phosphate 1-epimerase: 117647386; glucose-6-phosphate isomerase: Pgi (117646592).
beta-D-Glucose 6-phosphate <=> D-Glucono-1,5-lactone 6-phosphate. beta-D-Glucose 6-phosphate + NADP+ <=> D-Glucono-1,5-lactone 6-phosphate + NADPH + H+ (R02736, EC 1.1.1.363, 1.1.1.49). Catalysed by glucose-6-phosphate 1-dehydrogenase: Zw (117651839).
D-Glucono-1,5-lactone 6-phosphate <=> 6-Phospho-D-gluconate. D-Glucono-1,5-lactone 6-phosphate + H2O <=> 6-Phospho-D-gluconate (R02035, EC 3.1.1.31). Catalysed by 6-phosphogluconolactonase: 117653954.
6-Phospho-D-gluconate <=> D-Ribulose 5-phosphate. 6-Phospho-D-gluconate + NADP+ <=> D-Ribulose 5-phosphate + CO2 + NADPH + H+ (R01528, EC 1.1.1.44). Catalysed by 6-phosphogluconate dehydrogenase: Pgd (117643616).
6-Phospho-D-gluconate <=> D-Ribulose 5-phosphate. 6-Phospho-D-gluconate + NAD+ <=> D-Ribulose 5-phosphate + CO2 + NADH + H+ (R10221, EC 1.1.1.343). Catalysed by 6-phosphogluconate dehydrogenase: Pgd.
beta-D-Glucose 6-phosphate <=> D-Glucono-1,5-lactone 6-phosphate. beta-D-Glucose 6-phosphate + NAD+ <=> D-Glucono-1,5-lactone 6-phosphate + NADH + H+ (R10907, EC 1.1.1.363). Catalysed by glucose-6-phosphate 1-dehydrogenase: Zw.
alpha-D-Glucose 6-phosphate <=> beta-D-Fructose 6-phosphate (R02740, EC 5.3.1.9). Catalysed by glucose-6-phosphate isomerase: Pgi.
alpha-D-Glucose 6-phosphate <=> D-Fructose 6-phosphate (R13199, EC 5.3.1.9). Catalysed by glucose-6-phosphate isomerase: Pgi.
D-Glucose 1-phosphate <=> D-Glucose 6-phosphate (R08639, EC 5.4.2.2). Catalysed by phosphoglucomutase: Pgm1.
D-Glucose 6-phosphate <=> D-Glucose. ATP + D-Glucose <=> ADP + D-Glucose 6-phosphate (R00299, EC 2.7.1.1). Catalysed by hexokinase: Hex-A (117646719), 117647074.
D-Glucose <=> D-Glucono-1,5-lactone. D-Glucose + Quinone <=> D-Glucono-1,5-lactone + Hydroquinone (R00305, EC 1.1.5.9). Catalysed by glucose 1-dehydrogenase (FAD, quinone): 117640299, 117642485, Gld (117642857), 117646379, 117647440, 117649305.
D-Glucono-1,5-lactone <=> D-Gluconic acid. D-Glucono-1,5-lactone + H2O <=> D-Gluconic acid (R01519, EC 3.1.1.17). Catalysed by gluconolactonase: 117651968, 117652199.
D-Glucose 6-phosphate <=> D-Glucose. D-Glucose 6-phosphate + H2O <=> D-Glucose + Orthophosphate (R00303, EC 3.1.3.9). Catalysed by glucose-6-phosphatase: G6P (117645629).
D-Glucose 6-phosphate <=> D-Fructose 6-phosphate (R00771, EC 5.3.1.9). Catalysed by glucose-6-phosphate isomerase: Pgi.
D-Glucose 6-phosphate <=> 1D-myo-Inositol 3-phosphate (R07324, EC 5.5.1.4). Catalysed by myo-inositol-1-phosphate synthase: Inos (117647224).
1D-myo-Inositol 3-phosphate <=> myo-Inositol. 1D-myo-Inositol 3-phosphate + H2O <=> myo-Inositol + Orthophosphate (R01187, EC 3.1.3.25). Catalysed by myo-inositol-1(or 4)-monophosphatase: 117640703, 117641740.
Starch <=> D-Glucose 1-phosphate. Starch + Orthophosphate <=> Amylose + D-Glucose 1-phosphate (R02111, EC 2.4.1.1). Catalysed by glycogen phosphorylase: 117653925; glycogen debranching enzyme: 117645562.
Starch <=> Maltose + Dextrin. Starch <=> Dextrin + Maltose (R02112, EC 3.2.1.1). Catalysed by alpha-amylase: 117640610, 117650544.
Maltodextrin <=> Maltose. Maltodextrin + H2O <=> Maltose (R11262, EC 3.2.1.1). Catalysed by alpha-amylase: 117640610, 117650544.
alpha,alpha-Trehalose <=> D-Glucose. alpha,alpha-Trehalose + H2O <=> 2 D-Glucose (R00010, EC 3.2.1.28). Catalysed by alpha,alpha-trehalase: 117639600, 117649862, 117649994.
Succinate <=> Succinyl-CoA. GTP + Succinate + CoA <=> GDP + Orthophosphate + Succinyl-CoA (R00432, EC 6.2.1.4). Catalysed by succinyl-CoA synthetase alpha subunit: Scsalpha1 (117647271); succinyl-CoA synthetase beta subunit: ScsbetaG (117639288), ScsbetaA (117641565).
Succinate <=> Succinyl-CoA. ITP + Succinate + CoA <=> IDP + Orthophosphate + Succinyl-CoA (R00727, EC 6.2.1.4). Catalysed by succinyl-CoA synthetase alpha subunit: Scsalpha1; succinyl-CoA synthetase beta subunit: ScsbetaG, ScsbetaA.
Succinate <=> Fumarate. Quinone + Succinate <=> Hydroquinone + Fumarate (R02164, EC 1.3.5.1). Catalysed by succinate dehydrogenase (ubiquinone) flavoprotein subunit: SdhA (117648093); succinate dehydrogenase (ubiquinone) iron-sulfur subunit: SdhB (117649130); succinate dehydrogenase (ubiquinone) membrane anchor subunit: SdhD (117650331).
L-Threonine <=> Glycine. L-Threonine <=> Glycine + Acetaldehyde (R00751, EC 4.1.2.48). Catalysed by threonine aldolase: 117649989.
L-Threonine <=> 2-Oxobutanoate. L-Threonine <=> 2-Oxobutanoate + Ammonia (R00996, EC 4.3.1.19). Catalysed by threonine dehydratase: 117644617.
Fe-coproporphyrin III <=> Coproporphyrin III. Fe-coproporphyrin III + 2 H+ <=> Coproporphyrin III + Fe2+ (R11329, EC 4.99.1.9). Catalysed by protoporphyrin/coproporphyrin ferrochelatase: FeCH.
Aminofructose 6-phosphate <=> Iminoerythrose 4-phosphate. Aminofructose 6-phosphate + D-Ribose 5-phosphate <=> Iminoerythrose 4-phosphate + Sedoheptulose 7-phosphate (R06590, EC 2.2.1.1). Catalysed by transketolase: 117642275.
AMP <=> ADP. ADP + H2O <=> AMP + Orthophosphate (R00122, EC 3.6.1.5). Catalysed by apyrase: 117641665.
AMP <=> ADP. ATP + AMP <=> 2 ADP (R00127, EC 2.7.4.3). Catalysed by adenylate kinase: 117642156, 117647296, Ak2 (117652300); adenylate kinase: Ak6 (117646725).
AMP <=> IMP. AMP + H2O <=> IMP + Ammonia (R00181, EC 3.5.4.6). Catalysed by AMP deaminase: 117651387.
IMP <=> 1-(5'-Phosphoribosyl)-5-formamido-4-imidazolecarboxamide. IMP + H2O <=> 1-(5'-Phosphoribosyl)-5-formamido-4-imidazolecarboxamide (R01127, EC 3.5.4.10). Catalysed by phosphoribosylaminoimidazolecarboxamide formyltransferase / IMP cyclohydrolase: 117649024.
IMP <=> Xanthosine 5'-phosphate. IMP + NAD+ + H2O <=> Xanthosine 5'-phosphate + NADH + H+ (R01130, EC 1.1.1.205). Catalysed by IMP dehydrogenase: 117640972, 117652818.
Xanthosine 5'-phosphate <=> Xanthosine. Xanthosine 5'-phosphate + H2O <=> Xanthosine + Orthophosphate (R02719, EC 3.1.3.5). Catalysed by 5'-nucleotidase: 117646486, Nt5b (117647075); 5'-nucleotidase: 117641724, 117642589.
Xanthosine <=> Xanthine. Xanthosine + Orthophosphate <=> Xanthine + alpha-D-Ribose 1-phosphate (R02297, EC 2.4.2.1). Catalysed by purine-nucleoside phosphorylase: 117651092.
AMP <=> ADP. Nucleoside triphosphate + AMP <=> NDP + ADP (R00333, EC 2.7.4.10). Catalysed by nucleoside-triphosphate--adenylate kinase: Ak3 (117645516).
Sulfate <=> Adenylyl sulfate. ATP + Sulfate <=> Diphosphate + Adenylyl sulfate (R00529, EC 2.7.7.4). Catalysed by 3'-phosphoadenosine 5'-phosphosulfate synthase: Papss (117644164).
L-Asparagine <=> L-Aspartate. ATP + L-Aspartate + L-Glutamine + H2O <=> AMP + Diphosphate + L-Asparagine + L-Glutamate (R00578, EC 6.3.5.4). Catalysed by asparagine synthase (glutamine-hydrolysing): AsnS (117654263).
N-Acetylornithine <=> L-Ornithine. N-Acetylornithine + H2O <=> Acetate + L-Ornithine (R00669, EC 3.5.1.14). Catalysed by aminoacylase: 117645802.
(S)-Lactate <=> Pyruvate. (S)-Lactate + NAD+ <=> Pyruvate + NADH + H+ (R00703, EC 1.1.1.27). Catalysed by L-lactate dehydrogenase: 117640077.
Ethanol <=> Acetaldehyde. Ethanol + NADP+ <=> Acetaldehyde + NADPH + H+ (R00746, EC 1.1.1.2). Catalysed by alcohol dehydrogenase (NADP+): 117640162, 117643307, 117643308, 117643309, 117643310, 117643311, 117643535, 117644216, 117645880, 117645902, 117646909.
Ethanol <=> Acetaldehyde. Ethanol + NAD+ <=> Acetaldehyde + NADH + H+ (R00754, EC 1.1.1.1). Catalysed by S-(hydroxymethyl)glutathione dehydrogenase / alcohol dehydrogenase: 117640277, 117640278, Fdh (117640596).
5-Phosphoribosylamine <=> 5-Phospho-alpha-D-ribose 1-diphosphate. 5-Phosphoribosylamine + Diphosphate + L-Glutamate <=> L-Glutamine + 5-Phospho-alpha-D-ribose 1-diphosphate + H2O (R01072, EC 2.4.2.14). Catalysed by amidophosphoribosyltransferase: 117640816, 117654452.
L-Leucine <=> 4-Methyl-2-oxopentanoate. L-Leucine + 2-Oxoglutarate <=> 4-Methyl-2-oxopentanoate + L-Glutamate (R01090, EC 2.6.1.42). Catalysed by branched-chain amino acid aminotransferase: Bcat.
Butanoyl-CoA <=> Crotonoyl-CoA. Butanoyl-CoA + FAD <=> FADH2 + Crotonoyl-CoA (R01175, EC 1.3.3.6, 1.3.8.7). Catalysed by acyl-CoA oxidase: 117644304, ACOX1; acyl-CoA dehydrogenase: Mcad (117653634); short-chain 2-methylacyl-CoA dehydrogenase: 117646929, 117647765.
alpha-D-Glucose <=> beta-D-Glucose (R01602, EC 5.1.3.3). Catalysed by aldose 1-epimerase: 117639639, 117639744, 117648287, 117649497.
beta-D-Glucose <=> beta-D-Glucose 6-phosphate. ATP + beta-D-Glucose <=> ADP + beta-D-Glucose 6-phosphate (R01600, EC 2.7.1.1). Catalysed by hexokinase: Hex-A, 117647074.
beta-D-Glucose <=> beta-D-Glucose 6-phosphate. beta-D-Glucose + ADP <=> beta-D-Glucose 6-phosphate + AMP (R09086, EC 2.7.1.147). Catalysed by ADP-dependent glucokinase: 117644186.
alpha-D-Glucose <=> alpha-D-Glucose 6-phosphate. ATP + alpha-D-Glucose <=> ADP + alpha-D-Glucose 6-phosphate (R01786, EC 2.7.1.1). Catalysed by hexokinase: Hex-A, 117647074.
(S)-3-Hydroxybutanoyl-CoA <=> Acetoacetyl-CoA. (S)-3-Hydroxybutanoyl-CoA + NAD+ <=> Acetoacetyl-CoA + NADH + H+ (R01975, EC 1.1.1.35). Catalysed by 3-hydroxyacyl-CoA dehydrogenase: 117647212.
2-Hexaprenyl-3-methyl-5-hydroxy-6-methoxy-1,4-benzoquinone <=> Ubiquinone-6. 2-Hexaprenyl-3-methyl-5-hydroxy-6-methoxy-1,4-benzoquinone + S-Adenosyl-L-methionine <=> Ubiquinone-6 + S-Adenosyl-L-homocysteine (R02175, EC 2.1.1.64). Catalysed by polyprenyldihydroxybenzoate methyltransferase / 3-demethylubiquinol 3-O-methyltransferase: Coq3.
Bilirubin <=> Bilirubin beta-diglucuronide. 2 UDP-glucuronate + Bilirubin <=> 2 UDP + Bilirubin beta-diglucuronide (R02389, EC 2.4.1.17). Catalysed by glucuronosyltransferase: 117639448, 117640421, 117642041, 117642630, 117645068, 117645418, 117645784, 117646271, 117646813, 117650772, 117652554, 117653709.
Bilirubin beta-diglucuronide <=> D-Urobilinogen. Bilirubin beta-diglucuronide + 2 H2O + 3 Reduced acceptor <=> D-Urobilinogen + 2 D-Glucuronate + 3 Acceptor (R04979, EC 3.2.1.31). Catalysed by beta-glucuronidase: 117639278, 117644461.
Bilirubin <=> Biliverdin. Bilirubin + NAD+ <=> Biliverdin + NADH + H+ (R02391, EC 1.3.1.24). Catalysed by biliverdin reductase / flavin reductase: 117644131.
Bilirubin <=> Biliverdin. Bilirubin + NADP+ <=> Biliverdin + NADPH + H+ (R02393, EC 1.3.1.24). Catalysed by biliverdin reductase / flavin reductase: 117644131.
Prunasin <=> Mandelonitrile. Prunasin + H2O <=> Mandelonitrile + D-Glucose (R02558, EC 3.2.1.21). Catalysed by beta-glucosidase: 117640049, 117640195, 117649378, 117649806, 117649900, 117650516, 117651890, 117654284.
Long-chain acyl-CoA <=> Long-chain alcohol. Long-chain acyl-CoA + 2 NADPH + 2 H+ <=> Long-chain alcohol + 2 NADP+ + CoA (R10104, EC 1.2.1.84). Catalysed by alcohol-forming fatty acyl-CoA reductase: 117638917, 117639769, 117641125, 117641248, 117641353, 117641355, 117641437, 117641447, 117641538, 117641539, 117641540, 117641542, 117643612, 117645165, 117645628, 117645913, 117646278, 117647222, 117647320, 117649741, 117649742, 117649747, 117650033, 117650543, 117651271, 117653961.
Prunasin <=> Amygdalin. Prunasin + D-Glucose <=> Amygdalin + H2O (R02985, EC 3.2.1.21). Catalysed by beta-glucosidase: 117640049, 117640195, 117649378, 117649806, 117649900, 117650516, 117651890, 117654284.
(S)-3-Hydroxybutanoyl-CoA <=> Crotonoyl-CoA. (S)-3-Hydroxybutanoyl-CoA <=> Crotonoyl-CoA + H2O (R03026, EC 4.2.1.17). Catalysed by enoyl-CoA hydratase: Echs1 (117649940); enoyl-CoA hydratase / long-chain 3-hydroxyacyl-CoA dehydrogenase: Mtpalpha (117639258).
(S)-2-Methylbutanoyl-CoA <=> 2-Methylbut-2-enoyl-CoA. (S)-2-Methylbutanoyl-CoA + Acceptor <=> 2-Methylbut-2-enoyl-CoA + Reduced acceptor (R03172, EC 1.3.8.5, 1.3.8.7). Catalysed by acyl-CoA dehydrogenase: Mcad; short-chain 2-methylacyl-CoA dehydrogenase: 117646929, 117647765.
Links (S)-2-Methylbutanoyl-CoA and CoA. (S)-2-Methylbutanoyl-CoA + Enzyme N6-(dihydrolipoyl)lysine <=> CoA + [Dihydrolipoyllysine-residue (2-methylpropanoyl)transferase] S-(2-methylbutanoyl)dihydrolipoyllysine (R03174, EC 2.3.1.168). Catalysed by 2-oxoisovalerate dehydrogenase E2 component (dihydrolipoyl transacylase): Dbct (117644464).
(2E,6E)-Farnesol <=> 2-trans,6-trans-Farnesal. (2E,6E)-Farnesol + NADP+ <=> 2-trans,6-trans-Farnesal + NADPH + H+ (R03264, EC 1.1.1.216). Catalysed by NADP+-dependent farnesol dehydrogenase: 117638986, 117639640, 117643460, 117643734, 117646836, 117648672, 117652748.
5-Phosphoribosylamine <=> 5'-Phosphoribosylglycinamide. ATP + 5-Phosphoribosylamine + Glycine <=> ADP + Orthophosphate + 5'-Phosphoribosylglycinamide (R04144, EC 6.3.4.13). Catalysed by phosphoribosylamine--glycine ligase / phosphoribosylglycinamide formyltransferase / phosphoribosylformylglycinamidine cyclo-ligase: Gart (117645972).
5'-Phosphoribosylglycinamide <=> 5'-Phosphoribosyl-N-formylglycinamide. 10-Formyltetrahydrofolate + 5'-Phosphoribosylglycinamide <=> Tetrahydrofolate + 5'-Phosphoribosyl-N-formylglycinamide (R04325, EC 2.1.2.2). Catalysed by phosphoribosylamine--glycine ligase / phosphoribosylglycinamide formyltransferase / phosphoribosylformylglycinamidine cyclo-ligase: Gart.
5'-Phosphoribosyl-N-formylglycinamide <=> 2-(Formamido)-N1-(5'-phosphoribosyl)acetamidine. ATP + 5'-Phosphoribosyl-N-formylglycinamide + L-Glutamine + H2O <=> ADP + Orthophosphate + 2-(Formamido)-N1-(5'-phosphoribosyl)acetamidine + L-Glutamate (R04463, EC 6.3.5.3). Catalysed by phosphoribosylformylglycinamidine synthase: Pfas (117646740).
2-(Formamido)-N1-(5'-phosphoribosyl)acetamidine <=> Aminoimidazole ribotide. ATP + 2-(Formamido)-N1-(5'-phosphoribosyl)acetamidine <=> ADP + Orthophosphate + Aminoimidazole ribotide (R04208, EC 6.3.3.1). Catalysed by phosphoribosylamine--glycine ligase / phosphoribosylglycinamide formyltransferase / phosphoribosylformylglycinamidine cyclo-ligase: Gart.
1-(5-Phospho-D-ribosyl)-5-amino-4-imidazolecarboxylate <=> Aminoimidazole ribotide. 1-(5-Phospho-D-ribosyl)-5-amino-4-imidazolecarboxylate <=> Aminoimidazole ribotide + CO2 (R04209, EC 4.1.1.21). Catalysed by phosphoribosylaminoimidazole carboxylase / phosphoribosylaminoimidazole-succinocarboxamide synthase: Paics (117640819).
1-(5-Phospho-D-ribosyl)-5-amino-4-imidazolecarboxylate <=> 1-(5'-Phosphoribosyl)-5-amino-4-(N-succinocarboxamide)-imidazole. ATP + 1-(5-Phospho-D-ribosyl)-5-amino-4-imidazolecarboxylate + L-Aspartate <=> ADP + Orthophosphate + 1-(5'-Phosphoribosyl)-5-amino-4-(N-succinocarboxamide)-imidazole (R04591, EC 6.3.2.6). Catalysed by phosphoribosylaminoimidazole carboxylase / phosphoribosylaminoimidazole-succinocarboxamide synthase: Paics.
1-(5'-Phosphoribosyl)-5-amino-4-imidazolecarboxamide <=> 1-(5'-Phosphoribosyl)-5-formamido-4-imidazolecarboxamide. 10-Formyltetrahydrofolate + 1-(5'-Phosphoribosyl)-5-amino-4-imidazolecarboxamide <=> Tetrahydrofolate + 1-(5'-Phosphoribosyl)-5-formamido-4-imidazolecarboxamide (R04560, EC 2.1.2.3). Catalysed by phosphoribosylaminoimidazolecarboxamide formyltransferase / IMP cyclohydrolase: 117649024.
(2S,3S)-3-Hydroxy-2-methylbutanoyl-CoA <=> 2-Methylacetoacetyl-CoA. (2S,3S)-3-Hydroxy-2-methylbutanoyl-CoA + NAD+ <=> 2-Methylacetoacetyl-CoA + NADH + H+ (R04203, EC 1.1.1.178, 1.1.1.35). Catalysed by 3-hydroxyacyl-CoA dehydrogenase: 117647212; 3-hydroxyacyl-CoA dehydrogenase / 3-hydroxy-2-methylbutyryl-CoA dehydrogenase: 117650272, scu (117651916).
(2S,3S)-3-Hydroxy-2-methylbutanoyl-CoA <=> 2-Methylbut-2-enoyl-CoA. (2S,3S)-3-Hydroxy-2-methylbutanoyl-CoA <=> 2-Methylbut-2-enoyl-CoA + H2O (R04204, EC 4.2.1.17). Catalysed by enoyl-CoA hydratase: Echs1; enoyl-CoA hydratase / long-chain 3-hydroxyacyl-CoA dehydrogenase: Mtpalpha.
Lathosterol <=> 7-Dehydrocholesterol. Lathosterol + 2 Ferrocytochrome b5 + Oxygen + 2 H+ <=> 7-Dehydrocholesterol + 2 Ferricytochrome b5 + 2 H2O (R07215, EC 1.14.19.20). Catalysed by Delta7-sterol 5-desaturase: 117647647.
1,7-Dimethylxanthine <=> 1,7-Dimethyluric acid. 1,7-Dimethylxanthine + Oxygen + H2O <=> 1,7-Dimethyluric acid + Hydrogen peroxide (R07977, EC 1.17.3.2). Catalysed by xanthine dehydrogenase/oxidase: ry (117648364), 117652562.
alpha-D-Glucose <=> alpha-D-Glucose 6-phosphate. alpha-D-Glucose + ADP <=> alpha-D-Glucose 6-phosphate + AMP (R09085, EC 2.7.1.147). Catalysed by ADP-dependent glucokinase: 117644186.
Very-long-chain (3R)-3-hydroxyacyl-CoA <=> Very-long-chain 3-oxoacyl-CoA. Very-long-chain (3R)-3-hydroxyacyl-CoA + NADP+ <=> Very-long-chain 3-oxoacyl-CoA + NADPH + H+ (R10826, EC 1.1.1.330). Catalysed by 17beta-estradiol 17-dehydrogenase / very-long-chain 3-oxoacyl-CoA reductase: spidey (117639400).
Very-long-chain (3R)-3-hydroxyacyl-CoA <=> Very-long-chain trans-2,3-dehydroacyl-CoA. Very-long-chain (3R)-3-hydroxyacyl-CoA <=> Very-long-chain trans-2,3-dehydroacyl-CoA + H2O (R10827, EC 4.2.1.134). Catalysed by very-long-chain (3R)-3-hydroxyacyl-CoA dehydratase: Hacd1 (117640111), Hacd2 (117644320).
Very-long-chain trans-2,3-dehydroacyl-CoA <=> Very-long-chain acyl-CoA. Very-long-chain acyl-CoA + NADP+ <=> Very-long-chain trans-2,3-dehydroacyl-CoA + NADPH + H+ (R10828, EC 1.3.1.93). Catalysed by very-long-chain enoyl-CoA reductase: Sc2 (117642585).
UDP-glucose <=> D-Glucose 1-phosphate. UTP + D-Glucose 1-phosphate <=> Diphosphate + UDP-glucose (R00289, EC 2.7.7.9). Catalysed by UTP--glucose-1-phosphate uridylyltransferase: 117641449, UGP (117649767).
UDP-glucose <=> Amylose. UDP-glucose + Amylose <=> UDP + Amylose (R00292, EC 2.4.1.11). Catalysed by glycogen synthase: GlyS (117649714); glycogenin: 117640837.
D-Fructose <=> D-Fructose 6-phosphate. ATP + D-Fructose <=> ADP + D-Fructose 6-phosphate (R00760, EC 2.7.1.1). Catalysed by hexokinase: Hex-A, 117647074.
Sucrose <=> D-Fructose. Sucrose + H2O <=> D-Fructose + D-Glucose (R00801, EC 3.2.1.20, 3.2.1.26). Catalysed by alpha-glucosidase: 117643497; beta-fructofuranosidase: 117640710; lysosomal alpha-glucosidase: 117650592.
UDP-glucose <=> alpha,alpha'-Trehalose 6-phosphate. UDP-glucose + alpha-D-Glucose 6-phosphate <=> UDP + alpha,alpha'-Trehalose 6-phosphate (R02737, EC 2.4.1.15). Catalysed by trehalose 6-phosphate synthase/phosphatase: Tps1 (117645456).
alpha,alpha'-Trehalose 6-phosphate <=> alpha,alpha-Trehalose. alpha,alpha'-Trehalose 6-phosphate + H2O <=> alpha,alpha-Trehalose + Orthophosphate (R02778, EC 3.1.3.12). Catalysed by trehalose 6-phosphate synthase/phosphatase: Tps1.
(S)-3-Methyl-2-oxopentanoic acid + Enzyme N6-(lipoyl)lysine <=> [Dihydrolipoyllysine-residue (2-methylpropanoyl)transferase] S-(2-methylbutanoyl)dihydrolipoyllysine + CO2 (R04225, EC 1.2.4.4). Catalysed by 2-oxoisovalerate dehydrogenase E1 component subunit alpha: BckdhA (117652285); 2-oxoisovalerate dehydrogenase E1 component subunit beta: BckdhB (117652204).
Episterol + 2 Ferrocytochrome b5 + Oxygen + 2 H+ <=> 5,7,24(28)-Ergostatrienol + 2 Ferricytochrome b5 + 2 H2O (R07505). Catalysed by Delta7-sterol 5-desaturase: 117647647.
Enzyme N6-(dihydrolipoyl)lysine + NAD+ <=> Enzyme N6-(lipoyl)lysine + NADH + H+ (R07618, EC 1.8.1.4). Catalysed by dihydrolipoyl dehydrogenase: 117646925.

Other genes on the map:
117650494: putative inositol monophosphatase 3 [K15759; EC 3.1.3.7]

Modules complete in this genome:
C10-C20 isoprenoid biosynthesis, non-plant eukaryotes (M00367)
C5 isoprenoid biosynthesis, mevalonate pathway (M00095)
Heme biosynthesis, animals and fungi, glycine => heme (M00868)
